One subsystem of CC (cumbof/muODE), a genome-scale metabolic model of an organism or community that the file does not name: 14 reactions and 8 genes.

reaction | equation | compartment | EC | gene rule | PMID
CTP: 2-C-Methyl-D-erythritol 4-phosphate cytidylyltransferase | CTP + 2-C-methyl-D-erythritol4-phosphate ⇌ PPi + 4--cytidine5-diphospho-2-C-methyl-D-erythritol | cytosol | 2.7.7.60 | CP102277_1_2632 | -
ATP:4-(Cytidine 5'-diphospho)-2-C-methyl-D-erythritol 2-phosphotransferase | ATP + 4--cytidine5-diphospho-2-C-methyl-D-erythritol → H+ + ADP + 2-phospho-4--cytidine5-diphospho-2-C-methyl-D-erythritol | cytosol | 2.7.1.148 | CP102277_1_2944 | -
2-Phospho-4-(cytidine 5'-diphospho)-2-C-methyl-D-erythritol CMP-lyase (cyclizing) | 2-phospho-4--cytidine5-diphospho-2-C-methyl-D-erythritol → CMP + 2-C-methyl-D-erythritol2-4-cyclodiphosphate | cytosol | 4.6.1.12 | CP102277_1_2048 | -
(E)-4-hydroxy-3-methylbut-2-en-1-yl-diphosphate:protein-disulfide | 2-C-methyl-D-erythritol2-4-cyclodiphosphate + Protein dithiol → H2O + 1-Hydroxy-2-methyl-2-butenyl 4-diphosphate + Protein disulfide | cytosol | 1.17.7.1 | CP102277_1_1090 | -
isopentenyl-diphosphate:NAD(P)+ oxidoreductase | H+ + NADPH + 1-Hydroxy-2-methyl-2-butenyl 4-diphosphate → H2O + NADP + Isopentenyldiphosphate | cytosol | 1.17.7.4 | CP102277_1_1883 | -
Isopentenyl-diphosphate delta3-delta2-isomerase | Isopentenyldiphosphate ⇌ DMAPP | cytosol | 5.3.3.2 | - | -
1-hydroxy-2-methyl-2-(E)-butenyl 4-diphosphate reductase (dmpp) | H2O + NAD + DMAPP → H+ + NADH + 1-Hydroxy-2-methyl-2-butenyl 4-diphosphate | cytosol | 1.17.7.4 | CP102277_1_1883 | -
dimethyallyl diphosphate:NADP+ oxidoreductase | H+ + NADPH + 1-Hydroxy-2-methyl-2-butenyl 4-diphosphate → H2O + NADP + DMAPP | cytosol | 1.17.7.4 | CP102277_1_1883 | -
isopentenyl-diphosphate:NAD+ oxidoreductase | H+ + NADH + 1-Hydroxy-2-methyl-2-butenyl 4-diphosphate → H2O + NAD + Isopentenyldiphosphate | cytosol | 1.17.7.4 | CP102277_1_1883 | -
(E)-4-hydroxy-3-methylbut-2-enyl-diphosphate synthase | 2 H+ + 2-C-methyl-D-erythritol2-4-cyclodiphosphate + 2 Reducedferredoxin → H2O + 1-Hydroxy-2-methyl-2-butenyl 4-diphosphate + 2 Oxidizedferredoxin | cytosol | 1.17.7.3 | CP102277_1_1090 | -
1-Deoxy-D-xylulose-5-phosphate pyruvate-lyase (carboxylating) | H+ + Pyruvate + Glyceraldehyde3-phosphate → CO2 + 1-deoxy-D-xylulose5-phosphate | cytosol | 2.2.1.7 | CP102277_1_1199 | -
1-Deoxy-D-xylulose-5-phosphate isomeroreductase | NADP + 2-C-methyl-D-erythritol4-phosphate ⇌ H+ + NADPH + 1-deoxy-D-xylulose5-phosphate | cytosol | 1.1.1.267 | CP102277_1_1282 | -
dTDP-4-amino-4,6-dideoxy-D-glucose acetyltransferase | Acetyl-CoA + dTDP-4-amino-4,6-dideoxy-D-galactose → H+ + CoA + dTDP-4-acetamido-4,6-dideoxy-D-galactose | cytosol | 2.3.1.39 | CP102277_1_2048 or CP102277_1_604 | -
Isopentenyl phosphate isomerase | Isopentenyl phosphate ⇌ DMAP | cytosol | 5.3.3.2 | - | -

Subsystem: methylerythritol phosphate pathway II